Lactobacillus salivarius strain NCIMB8817 (Tjmoutinho/Lactobacillus): Reactions with no subsystem (part 2 of 2)
Organism: Ligilactobacillus salivarius
275 reactions and 201 genes.

139. CTP:D-fructose-6-phosphate 1-phosphotransferase (rxn00554_c), EC 2.7.1.11
   CTP + D-fructose-6-phosphate <=> H+ + CDP + D-fructose-1,6-bisphosphate  (cytosol)
   Genes: 1624__SBML_DOTISBML_DOT__peg_._1098 or 1624__SBML_DOTISBML_DOT__peg_._397

140. D-Mannitol-1-phosphate:NAD+ 5-oxidoreductase (rxn00546_c), EC 1.1.1.17
   NAD + D-mannitol-1-phosphate <=> NADH + H+ + D-fructose-6-phosphate  (cytosol)
   Genes: 1624__SBML_DOTISBML_DOT__peg_._370 or 1624__SBML_DOTISBML_DOT__peg_._370

141. D-mannose-6-phosphate aldose-ketose-isomerase (rxn00559_c), EC 5.3.1.8
   D-mannose-6-phosphate <=> D-fructose-6-phosphate  (cytosol)
   Genes: 1624__SBML_DOTISBML_DOT__peg_._365

142. D-glucose-6-phosphate aldose-ketose-isomerase (rxn00558_c), EC 5.3.1.9
   D-glucose-6-phosphate <=> D-fructose-6-phosphate  (cytosol)
   Genes: 1624__SBML_DOTISBML_DOT__peg_._987

143. Gal-beta1->3GalNAc-beta1->4Gal-beta1->4Glc-beta1->1'Cer galactohydrolase (rxn03462_c), EC 3.2.1.23
   H2O + GA1 <=> Galactose + GA2  (cytosol)
   Genes: 1624__SBML_DOTISBML_DOT__peg_._905

144. ATP:nucleoside-phosphate phosphotransferase (rxn05814_c), EC 2.7.4.4
   ATP + Nucleoside phosphate <=> ADP + NDP  (cytosol)
   Genes: 1624__SBML_DOTISBML_DOT__peg_._1189

145. myristoyl-lipoteichoic acid synthesis (n=24), unlinked, D-alanine substituted (rxn10317_c)
   24 ATP + 24 D-Alanine + Myristoyllipoteichoic acid (n=24), linked, unsubstituted => 24 PPi + 24 AMP + 50 H+ + Myristoyllipoteichoic acid (n=24), linked, D-alanine substituted  (cytosol)
   Genes: 1624__SBML_DOTISBML_DOT__peg_._1409

146. L-Serine hydro-lyase (adding homocysteine) (rxn00953_c), EC 4.2.1.22
   L-Serine + Homocysteine <=> H2O + Cystathionine  (cytosol)
   Genes: 1624__SBML_DOTISBML_DOT__peg_._45 or 1624__SBML_DOTISBML_DOT__peg_._45

147. diacylglycerol kinase (n-C14:1) (rxn08296_c), EC 2.7.1.107
   ATP + 1,2-Diacyl-sn-glycerol ditetradec-7-enoyl <=> ADP + 1,2-ditetradec-7-enoyl-sn-glycerol 3-phosphate  (cytosol)
   Genes: 1624__SBML_DOTISBML_DOT__peg_._1416

148. CDP-diacylglycerol synthetase (n-C14:1) (rxn08308_c), EC 2.7.7.41
   CTP + 1,2-ditetradec-7-enoyl-sn-glycerol 3-phosphate <=> PPi + H+ + CDP-1,2-ditetradec-7-enoylglycerol  (cytosol)
   Genes: 1624__SBML_DOTISBML_DOT__peg_._1145

149. O3-acetyl-L-serine:thiosulfate 2-amino-2-carboxyethyltransferase (reducing, L-cysteine-forming) (rxn05733_c), EC 2.5.1.47, 2.5.1.49
   H2S2O3 + O-Acetyl-L-serine + trdrd => Acetate + H+ + Sulfite + L-Cysteine + trdox  (cytosol)
   Genes: 1624__SBML_DOTISBML_DOT__peg_._451

150. thiomorpholine-3-carboxylate:NADP+ 5,6-oxidoreductase (rxn03015_c), EC 1.5.1.25
   NADP + Thiomorpholine 3-carboxylate <=> NADPH + H+ + 3,4-Dehydrothiomorpholine-3-carboxylate  (cytosol)
   Genes: 1624__SBML_DOTISBML_DOT__peg_._249

151. thiomorpholine-3-carboxylate:NAD+ 5,6-oxidoreductase (rxn03014_c), EC 1.5.1.25
   NAD + Thiomorpholine 3-carboxylate <=> NADH + H+ + 3,4-Dehydrothiomorpholine-3-carboxylate  (cytosol)
   Genes: 1624__SBML_DOTISBML_DOT__peg_._249

152. galactosyltransferase I (LPS core synthesis) (rxn08583_c)
   UDP-glucose + glucosyl-inner core oligosaccharide lipid A <=> UDP + galactosyl-glucosyl-inner core oligosaccharide lipid A  (cytosol)
   Genes: 1624__SBML_DOTISBML_DOT__peg_._298

153. quinone reductase (rxn08976_c), EC 1.6.5.2, 1.6.5.3
   NADH + H+ + 2-Demethylmenaquinone 8 => NAD + 2-Demethylmenaquinol 8  (cytosol)
   Genes: 1624__SBML_DOTISBML_DOT__peg_._1535 or 1624__SBML_DOTISBML_DOT__peg_._629 or 1624__SBML_DOTISBML_DOT__peg_._734

154. rxn03185 (rxn03185_c), EC 2.4.99.8
   CMP-N-acetylneuraminate + GD1a <=> CMP + H+ + GT1b  (cytosol)
   Genes: 1624__SBML_DOTISBML_DOT__peg_._1117

155. rxn02687 (rxn02687_c), EC 1.1.1.379, 1.2.1.-
   NAD + (R)-Mandelate <=> NADH + H+ + Benzoylformate  (cytosol)
   Genes: 1624__SBML_DOTISBML_DOT__peg_._845

156. ATP:sedoheptulose 1-phosphotransferase (rxn02703_c), EC 2.7.1.3
   ATP + Volemulose <=> ADP + Sedoheptulose 1-phosphate  (cytosol)
   Genes: 1624__SBML_DOTISBML_DOT__peg_._286

157. reduced-riboflavin:NAD+ oxidoreductase (rxn08521_c), EC 1.5.1.30, 1.5.1.41
   NADH + 2 H+ + Riboflavin <=> NAD + Reduced riboflavin  (cytosol)
   Genes: 1624__SBML_DOTISBML_DOT__peg_._1114

158. 2-Acetolactate carboxy-lyase (rxn02113_c), EC 4.1.1.5
   H+ + ALCTT => CO2 + ACTN  (cytosol)
   Genes: 1624__SBML_DOTISBML_DOT__peg_._785

159. NAD kinase (dTTP) (rxn10060_c), EC 2.7.1.23
   NAD + TTP <=> NADP + H+ + dTDP  (cytosol)
   Genes: 1624__SBML_DOTISBML_DOT__peg_._1794

160. methionyl aminopeptidase (rxn12638_c)
   H2O + gly-pro-L => Glycine + L-Proline  (cytosol)
   Genes: 1624__SBML_DOTISBML_DOT__peg_._1762 or 1624__SBML_DOTISBML_DOT__peg_._1593

161. lactate oxidation (rxn08792_c), EC 1.1.2.3
   L-Lactate + Ubiquinone-8 => Pyruvate + Ubiquinol-8  (cytosol)
   Genes: 1624__SBML_DOTISBML_DOT__peg_._1230 or 1624__SBML_DOTISBML_DOT__peg_._133 or 1624__SBML_DOTISBML_DOT__peg_._352

162. 2-Acetolactate pyruvate-lyase (carboxylating) (rxn02185_c), EC 2.2.1.6
   TPP + ALCTT <=> Pyruvate + 2-Hydroxyethyl-ThPP  (cytosol)
   Genes: 1624__SBML_DOTISBML_DOT__peg_._784

163. menaquinone biosynthesis protein-related (rxn04675_c), EC 2.5.1.64, 4.1.1.71, 4.1.3.-
   CO2 + Pyruvate + SHCHC => 2-Oxoglutarate + H+ + Isochorismate  (cytosol)

164. isopentadecanoyl-Diacylglycerol kinase (rxn10256_c), EC 2.7.1.107
   ATP + 1,2-Diisopentadecanoyl-sn-glycerol <=> ADP + 1,2-diisopentadecanoyl-sn-glycerol 3-phosphate  (cytosol)
   Genes: 1624__SBML_DOTISBML_DOT__peg_._1416

165. isopentadecanoyl-phosphatidate cytidylyltransferase (rxn10223_c), EC 2.7.7.41
   CTP + 1,2-diisopentadecanoyl-sn-glycerol 3-phosphate <=> PPi + H+ + CDP-1,2-diisopentadecanoylglycerol  (cytosol)
   Genes: 1624__SBML_DOTISBML_DOT__peg_._1145

166. Biuret amidohydrolase (rxn03848_c), EC 3.5.1.84
   H2O + H+ + Biuret <=> CO2 + NH3 + Urea  (cytosol)
   Genes: 1624__SBML_DOTISBML_DOT__peg_._1229 or 1624__SBML_DOTISBML_DOT__peg_._893

167. diacylglycerol kinase (n-C18:1) (rxn08300_c), EC 2.7.1.107
   ATP + 1,2-Diacyl-sn-glycerol dioctadec-11-enoyl <=> ADP + 1,2-dioctadec-11-enoyl-sn-glycerol 3-phosphate  (cytosol)
   Genes: 1624__SBML_DOTISBML_DOT__peg_._1416

168. CDP-diacylglycerol synthetase (n-C18:1) (rxn08312_c), EC 2.7.7.41
   CTP + 1,2-dioctadec-11-enoyl-sn-glycerol 3-phosphate <=> PPi + H+ + CDP-1,2-dioctadec-11-enoylglycerol  (cytosol)
   Genes: 1624__SBML_DOTISBML_DOT__peg_._1145

169. diacylglycerol kinase (n-C16:0) (rxn08297_c), EC 2.7.1.107
   ATP + 1,2-Diacyl-sn-glycerol dihexadecanoyl <=> ADP + 1,2-dihexadecanoyl-sn-glycerol 3-phosphate  (cytosol)
   Genes: 1624__SBML_DOTISBML_DOT__peg_._1416

170. CDP-diacylglycerol synthetase (n-C16:0) (rxn08309_c), EC 2.7.7.41
   CTP + 1,2-dihexadecanoyl-sn-glycerol 3-phosphate <=> PPi + H+ + CDP-1,2-dihexadecanoylglycerol  (cytosol)
   Genes: 1624__SBML_DOTISBML_DOT__peg_._1145

171. isopentadecanoyl-lipoteichoic acid synthesis (n=24), unlinked, D-alanine substituted (rxn10322_c)
   24 ATP + 24 D-Alanine + Isopentadecanoyllipoteichoic acid (n=24), linked, unsubstituted => 24 PPi + 24 AMP + 48 H+ + Isopentadecanoyllipoteichoic acid (n=24), linked, D-alanine substituted  (cytosol)
   Genes: 1624__SBML_DOTISBML_DOT__peg_._1409

172. 14-methyl-trans-pentadec-2-enoyl-ACP:NAD+ oxidoreductase (A-specific) (rxn05450_c), EC 1.3.1.0
   NADH + H+ + 14-methyl-trans-pentadec-2-enoyl-ACP => NAD + 14-methyl-pentadecanoyl-ACP  (cytosol)
   Genes: 1624__SBML_DOTISBML_DOT__peg_._985

173. Undecaprenyl-diphospho-N-acetylmuramoyl-(N-acetylglucosamine)- (rxn03406_c), EC 6.3.1.2
   ATP + NH3 + Undecaprenyl-diphospho-N-acetylmuramoyl-(N-acetylglucosamine)-L-alanyl-D-glutamyl-L-lysyl-D-alanyl-D-alanine => ADP + Phosphate + H+ + Undecaprenyl-diphospho-N-acetylmuramoyl-(N-acetylglucosamine)-L-alanyl-D-glutaminyl-L-lysyl-D-alanyl-D-alanine  (cytosol)
   Genes: 1624__SBML_DOTISBML_DOT__peg_._1138

174. 10-methyl-trans-undec-2-enoyl-ACP:NAD+ oxidoreductase (A-specific) (rxn05448_c), EC 1.3.1.0
   NADH + H+ + 10-methyl-trans-undec-2-enoyl-ACP => NAD + 10-methyl-undecanoyl-ACP  (cytosol)
   Genes: 1624__SBML_DOTISBML_DOT__peg_._985

175. 10-methyl-undecanoyl-ACP:malonyl-[acyl-carrier-protein] C-acyltransferase (decarboxylating) (rxn05425_c), EC 2.3.1.0
   Malonyl-acyl-carrierprotein- + 10-methyl-undecanoyl-ACP => CO2 + ACP + 12-methyl-3-oxo-tridecanoyl-ACP  (cytosol)
   Genes: (1624__SBML_DOTISBML_DOT__peg_._1750 or 1624__SBML_DOTISBML_DOT__peg_._975) and 1624__SBML_DOTISBML_DOT__peg_._979

176. 6-methyl-trans-hept-2-enoyl-ACP:NAD+ oxidoreductase (A-specific) (rxn05446_c), EC 1.3.1.0
   NADH + H+ + 6-methyl-trans-hept-2-enoyl-ACP => NAD + 6-methyl-heptanoyl-ACP  (cytosol)
   Genes: 1624__SBML_DOTISBML_DOT__peg_._985

177. 6-methyl-heptanoyl-ACP:malonyl-[acyl-carrier-protein] C-acyltransferase (decarboxylating) (rxn05417_c), EC 2.3.1.0
   Malonyl-acyl-carrierprotein- + 6-methyl-heptanoyl-ACP => CO2 + ACP + 8-methyl-3-oxo-nonanoyl-ACP  (cytosol)
   Genes: (1624__SBML_DOTISBML_DOT__peg_._1750 or 1624__SBML_DOTISBML_DOT__peg_._975) and 1624__SBML_DOTISBML_DOT__peg_._979

178. guanylate kinase (GMP:dATP) (rxn09562_c)
   H+ + dATP + GMP <=> GDP + dADP  (cytosol)
   Genes: 1624__SBML_DOTISBML_DOT__peg_._1189

179. rxn03282 (rxn03282_c), EC 1.1.1.1
   NAD + 5beta-Cholestane-3alpha,7alpha,26-triol <=> NADH + H+ + 3alpha,7alpha-Dihydroxy-5beta-cholestan-26-al  (cytosol)
   Genes: 1624__SBML_DOTISBML_DOT__peg_._456 or 1624__SBML_DOTISBML_DOT__peg_._501 or 1624__SBML_DOTISBML_DOT__peg_._607

180. RNA transcription (rxn13784_c)
   => RNA transcription  (cytosol)
   Genes: 1624__SBML_DOTISBML_DOT__peg_._1150 and 1624__SBML_DOTISBML_DOT__peg_._1205 and 1624__SBML_DOTISBML_DOT__peg_._1431 and 1624__SBML_DOTISBML_DOT__peg_._159 and 1624__SBML_DOTISBML_DOT__peg_._60 and 1624__SBML_DOTISBML_DOT__peg_._61 and 1624__SBML_DOTISBML_DOT__peg_._795 and 1624__SBML_DOTISBML_DOT__peg_._796 and 1624__SBML_DOTISBML_DOT__peg_._8

181. alpha-D-Hexose 1-phosphate 1,6-phosphomutase (rxn02379_c), EC 5.4.2.2
   alpha-D-Hexose 1-phosphate <=> alpha-D-Hexose 6-phosphate  (cytosol)
   Genes: 1624__SBML_DOTISBML_DOT__peg_._1769

182. Acetyl-CoA:maltose O-acetyltransferase (rxn01133_c), EC 2.3.1.79
   Acetyl-CoA + Maltose => CoA + Acetyl-maltose  (cytosol)
   Genes: 1624__SBML_DOTISBML_DOT__peg_._1440

183. isotetradecanoyl-lipoteichoic acid synthesis (n=24), unlinked, D-alanine substituted (rxn10321_c)
   24 ATP + 24 D-Alanine + Isotetradecanoyllipoteichoic acid (n=24), linked, unsubstituted => 24 PPi + 24 AMP + 48 H+ + Isotetradecanoyllipoteichoic acid (n=24), linked, D-alanine substituted  (cytosol)
   Genes: 1624__SBML_DOTISBML_DOT__peg_._1409

184. aminopeptidase (rxn12643_c), EC 3.4.13.18
   H2O + Ala-Leu => L-Alanine + L-Leucine  (cytosol)
   Genes: 1624__SBML_DOTISBML_DOT__peg_._1762 or 1624__SBML_DOTISBML_DOT__peg_._1593

185. Secondary_alcohol:NAD+ oxidoreductase (rxn05872_c), EC 1.1.1.1
   NAD + Secondary alcohol <=> NADH + H+ + Ketone  (cytosol)
   Genes: 1624__SBML_DOTISBML_DOT__peg_._456 or 1624__SBML_DOTISBML_DOT__peg_._501 or 1624__SBML_DOTISBML_DOT__peg_._607

186. Protein biosynthesis (rxn13782_c)
   => Protein biosynthesis  (cytosol)
   Genes: (1624__SBML_DOTISBML_DOT__peg_._1128 or 1624__SBML_DOTISBML_DOT__peg_._1736) and (1624__SBML_DOTISBML_DOT__peg_._172 or 1624__SBML_DOTISBML_DOT__peg_._632) and 1624__SBML_DOTISBML_DOT__peg_._1018 and 1624__SBML_DOTISBML_DOT__peg_._1020 and 1624__SBML_DOTISBML_DOT__peg_._1021 and 1624__SBML_DOTISBML_DOT__peg_._1031 and 1624__SBML_DOTISBML_DOT__peg_._1035 and 1624__SBML_DOTISBML_DOT__peg_._114 and 1624__SBML_DOTISBML_DOT__peg_._115 and 1624__SBML_DOTISBML_DOT__peg_._116 and 1624__SBML_DOTISBML_DOT__peg_._1193 and 1624__SBML_DOTISBML_DOT__peg_._1199 and 1624__SBML_DOTISBML_DOT__peg_._121 and 1624__SBML_DOTISBML_DOT__peg_._1210 and 1624__SBML_DOTISBML_DOT__peg_._1216 and 1624__SBML_DOTISBML_DOT__peg_._1217 and 1624__SBML_DOTISBML_DOT__peg_._1218 and 1624__SBML_DOTISBML_DOT__peg_._1257 and 1624__SBML_DOTISBML_DOT__peg_._126 and 1624__SBML_DOTISBML_DOT__peg_._1269 and 1624__SBML_DOTISBML_DOT__peg_._1280 and 1624__SBML_DOTISBML_DOT__peg_._1322 and 1624__SBML_DOTISBML_DOT__peg_._1323 and 1624__SBML_DOTISBML_DOT__peg_._136 and 1624__SBML_DOTISBML_DOT__peg_._1371 and 1624__SBML_DOTISBML_DOT__peg_._1372 and 1624__SBML_DOTISBML_DOT__peg_._1433 and 1624__SBML_DOTISBML_DOT__peg_._1434 and 1624__SBML_DOTISBML_DOT__peg_._1469 and 1624__SBML_DOTISBML_DOT__peg_._1471 and 1624__SBML_DOTISBML_DOT__peg_._152 and 1624__SBML_DOTISBML_DOT__peg_._153 and 1624__SBML_DOTISBML_DOT__peg_._1551 and 1624__SBML_DOTISBML_DOT__peg_._158 and 1624__SBML_DOTISBML_DOT__peg_._1581 and 1624__SBML_DOTISBML_DOT__peg_._1586 and 1624__SBML_DOTISBML_DOT__peg_._16 and 1624__SBML_DOTISBML_DOT__peg_._160 and 1624__SBML_DOTISBML_DOT__peg_._161 and 1624__SBML_DOTISBML_DOT__peg_._162 and 1624__SBML_DOTISBML_DOT__peg_._1620 and 1624__SBML_DOTISBML_DOT__peg_._166 and 1624__SBML_DOTISBML_DOT__peg_._167 and 1624__SBML_DOTISBML_DOT__peg_._168 and 1624__SBML_DOTISBML_DOT__peg_._169 and 1624__SBML_DOTISBML_DOT__peg_._170 and 1624__SBML_DOTISBML_DOT__peg_._171 and 1624__SBML_DOTISBML_DOT__peg_._173 and 1624__SBML_DOTISBML_DOT__peg_._1731 and 1624__SBML_DOTISBML_DOT__peg_._1732 and 1624__SBML_DOTISBML_DOT__peg_._174 and 1624__SBML_DOTISBML_DOT__peg_._1740 and 1624__SBML_DOTISBML_DOT__peg_._1741 and 1624__SBML_DOTISBML_DOT__peg_._175 and 1624__SBML_DOTISBML_DOT__peg_._176 and 1624__SBML_DOTISBML_DOT__peg_._177 and 1624__SBML_DOTISBML_DOT__peg_._178 and 1624__SBML_DOTISBML_DOT__peg_._179 and 1624__SBML_DOTISBML_DOT__peg_._18 and 1624__SBML_DOTISBML_DOT__peg_._180 and 1624__SBML_DOTISBML_DOT__peg_._181 and 1624__SBML_DOTISBML_DOT__peg_._182 and 1624__SBML_DOTISBML_DOT__peg_._183 and 1624__SBML_DOTISBML_DOT__peg_._184 and 1624__SBML_DOTISBML_DOT__peg_._185 and 1624__SBML_DOTISBML_DOT__peg_._186 and 1624__SBML_DOTISBML_DOT__peg_._469 and 1624__SBML_DOTISBML_DOT__peg_._787 and 1624__SBML_DOTISBML_DOT__peg_._798 and 1624__SBML_DOTISBML_DOT__peg_._799 and 1624__SBML_DOTISBML_DOT__peg_._819 and 1624__SBML_DOTISBML_DOT__peg_._827 and 1624__SBML_DOTISBML_DOT__peg_._877 and 1624__SBML_DOTISBML_DOT__peg_._9 and 1624__SBML_DOTISBML_DOT__peg_._965

187. isohexadecanoyl-Diacylglycerol kinase (rxn10258_c), EC 2.7.1.107
   ATP + 1,2-Diisohexadecanoyl-sn-glycerol <=> ADP + 1,2-diisohexadecanoyl-sn-glycerol 3-phosphate  (cytosol)
   Genes: 1624__SBML_DOTISBML_DOT__peg_._1416

188. isohexadecanoyl-phosphatidate cytidylyltransferase (rxn10225_c), EC 2.7.7.41
   CTP + 1,2-diisohexadecanoyl-sn-glycerol 3-phosphate <=> PPi + H+ + CDP-1,2-diisohexadecanoylglycerol  (cytosol)
   Genes: 1624__SBML_DOTISBML_DOT__peg_._1145

189. palmitoyl-lipoteichoic acid synthesis (n=24), unlinked, D-alanine substituted (rxn10316_c)
   24 ATP + 24 D-Alanine + Palmitoyllipoteichoic acid (n=24), linked, unsubstituted => 24 PPi + 24 AMP + 48 H+ + Palmitoyllipoteichoic acid (n=24), linked, D-alanine substituted  (cytosol)
   Genes: 1624__SBML_DOTISBML_DOT__peg_._1409

190. isohexadecanoyl-lipoteichoic acid synthesis (n=24), unlinked, D-alanine substituted (rxn10324_c)
   24 ATP + 24 D-Alanine + Isohexadecanoyllipoteichoic acid (n=24), linked, unsubstituted => 24 PPi + 24 AMP + 48 H+ + Isohexadecanoyllipoteichoic acid (n=24), linked, D-alanine substituted  (cytosol)
   Genes: 1624__SBML_DOTISBML_DOT__peg_._1409

191. UDPglucosamine 4-epimerase (rxn02737_c), EC 5.1.3.16
   UDP-glucosamine <=> UDP-galactosamine  (cytosol)
   Genes: 1624__SBML_DOTISBML_DOT__peg_._1480 or 1624__SBML_DOTISBML_DOT__peg_._252 or 1624__SBML_DOTISBML_DOT__peg_._910

192. 3-Phospho-D-glyceroyl phosphate phosphohydrolase (rxn01103_c), EC 3.6.1.7
   H2O + 1,3-Bisphospho-D-glycerate => Phosphate + H+ + 3-Phosphoglycerate  (cytosol)
   Genes: 1624__SBML_DOTISBML_DOT__peg_._1106

193. Arbutin 6-phosphate glucohydrolase (rxn08025_c), EC 3.2.1.86
   H2O + Arbutin-6P <=> D-glucose-6-phosphate + Quinol  (cytosol)
   Genes: 1624__SBML_DOTISBML_DOT__peg_._475

194. 6-phospho-beta-glucosidase (rxn09992_c)
   H2O + Salicin-6P => D-glucose-6-phosphate + Saligenin  (cytosol)
   Genes: 1624__SBML_DOTISBML_DOT__peg_._475

195. ATP:erythritol 4-phosphotransferase (rxn01754_c), EC 2.7.1.27
   ATP + Phycite <=> ADP + D-Erythritol 4-phosphate  (cytosol)
   Genes: 1624__SBML_DOTISBML_DOT__peg_._702

196. 3-Oxooctodecanoyl-ACP:malonyl-[acyl-carrier-protein] C-acyltransferase (decarboxylating) (rxn05460_c), EC 2.3.1.0
   hexadecanoyl-acp + Malonyl-acyl-carrierprotein- => CO2 + ACP + 3-Oxooctodecanoyl-ACP  (cytosol)
   Genes: (1624__SBML_DOTISBML_DOT__peg_._1750 or 1624__SBML_DOTISBML_DOT__peg_._975) and 1624__SBML_DOTISBML_DOT__peg_._979

197. rxn04132 (rxn04132_c)
   H2O + 5-Hydroxyisourate => CO2 + H+ + (R)-Allantoin  (cytosol)

198. ATP:viomycin O-phosphotransferase (rxn02576_c), EC 2.7.1.103
   ATP + Viomycin <=> ADP + H+ + O-Phosphoviomycin  (cytosol)
   Genes: 1624__SBML_DOTISBML_DOT__peg_._1416

199. anteisopentadecanoyl-Diacylglycerol kinase (rxn10257_c), EC 2.7.1.107
   ATP + 1,2-Dianteisopentadecanoyl-sn-glycerol <=> ADP + 1,2-dianteisopentadecanoyl-sn-glycerol 3-phosphate  (cytosol)
   Genes: 1624__SBML_DOTISBML_DOT__peg_._1416

200. anteisopentadecanoyl-phosphatidate cytidylyltransferase (rxn10224_c), EC 2.7.7.41
   CTP + 1,2-dianteisopentadecanoyl-sn-glycerol 3-phosphate <=> PPi + H+ + CDP-1,2-dianteisopentadecanoylglycerol  (cytosol)
   Genes: 1624__SBML_DOTISBML_DOT__peg_._1145

201. anteisopentadecanoyl-lipoteichoic acid synthesis (n=24), unlinked, D-alanine substituted (rxn10323_c)
   24 ATP + 24 D-Alanine + Anteisopentadecanoyllipoteichoic acid (n=24), linked, unsubstituted => 24 PPi + 24 AMP + 47 H+ + Anteisopentadecanoyllipoteichoic acid (n=24), linked, D-alanine substituted  (cytosol)
   Genes: 1624__SBML_DOTISBML_DOT__peg_._1409

202. ATP:protein-L-histidine N(pi)-phosphotransferase (rxn06197_c), EC 2.7.13.1
   ATP + Protein histidine <=> ADP + H+ + Protein N-pros-phosphohistidine  (cytosol)
   Genes: 1624__SBML_DOTISBML_DOT__peg_._1624 or 1624__SBML_DOTISBML_DOT__peg_._91

203. L-Serine hydro-lyase (adding homocysteine) (rxn03380_c), EC 4.2.1.22
   L-Serine + Selenohomocysteine <=> H2O + Selenocystathionine  (cytosol)
   Genes: 1624__SBML_DOTISBML_DOT__peg_._45

204. rxn06750 (rxn06750_c), EC 2.4.99.8
   CMP-N-acetylneuraminate + GM2 <=> CMP + H+ + GD2  (cytosol)
   Genes: 1624__SBML_DOTISBML_DOT__peg_._1117

205. 4-methyl-trans-pent-2-enoyl-ACP:NAD+ oxidoreductase (A-specific) (rxn05445_c), EC 1.3.1.0
   NADH + H+ + 4-methyl-trans-pent-2-enoyl-ACP => NAD + 4-methyl-pentanoyl-ACP  (cytosol)
   Genes: 1624__SBML_DOTISBML_DOT__peg_._985

206. 4-methyl-pentanoyl-ACP:malonyl-[acyl-carrier-protein] C-acyltransferase (decarboxylating) (rxn05413_c), EC 2.3.1.0
   Malonyl-acyl-carrierprotein- + 4-methyl-pentanoyl-ACP => CO2 + ACP + 6-methyl-3-oxo-heptanoyl-ACP  (cytosol)
   Genes: (1624__SBML_DOTISBML_DOT__peg_._1750 or 1624__SBML_DOTISBML_DOT__peg_._975) and 1624__SBML_DOTISBML_DOT__peg_._979

207. 12-methyl-trans-tridec-2-enoyl-ACP:NAD+ oxidoreductase (A-specific) (rxn05449_c), EC 1.3.1.0
   NADH + H+ + 12-methyl-trans-tridec-2-enoyl-ACP => NAD + 12-methyl-tridecanoyl-ACP  (cytosol)
   Genes: 1624__SBML_DOTISBML_DOT__peg_._985

208. 12-methyl-tridecanoyl-ACP:malonyl-[acyl-carrier-protein] C-acyltransferase (decarboxylating) (rxn05429_c), EC 2.3.1.0
   Malonyl-acyl-carrierprotein- + 12-methyl-tridecanoyl-ACP => CO2 + ACP + 14-methyl-3-oxo-pentadecanoyl-ACP  (cytosol)
   Genes: (1624__SBML_DOTISBML_DOT__peg_._1750 or 1624__SBML_DOTISBML_DOT__peg_._975) and 1624__SBML_DOTISBML_DOT__peg_._979

209. [Protein]-L-serine epimerase (rxn06870_c), EC 5.1.1.16
   Protein serine <=> [Protein]-D-serine  (cytosol)
   Genes: 1624__SBML_DOTISBML_DOT__peg_._1347

210. CMP-N-acetylneuraminate:alpha-N-acetylneuraminyl-2,3-beta-D-galactoside alpha-2,8-N-acetylneuraminyltransferase (rxn06728_c), EC 2.4.99.8
   CMP-N-acetylneuraminate + alpha-N-Acetylneuraminyl-2,3-beta-D-galactosyl-R <=> CMP + H+ + alpha-N-Acetylneuraminyl-2,8-alpha-N-acetylneuraminyl-2,3-beta-D- galactosyl-R  (cytosol)
   Genes: 1624__SBML_DOTISBML_DOT__peg_._1117

211. S-Methyl-3-phospho-1-thio-D-glycerate phosphohydrolase (rxn03002_c), EC 3.1.3.14
   H2O + S-Methyl-3-phospho-1-thio-D-glycerate <=> Phosphate + H+ + S-Methyl-1-thio-D-glycerate  (cytosol)
   Genes: 1624__SBML_DOTISBML_DOT__peg_._247

212. Lysolecithin 2,3-acylmutase (rxn02391_c), EC 5.4.1.1
   3-Lysolecithin <=> 2-Lysolecithin  (cytosol)
   Genes: 1624__SBML_DOTISBML_DOT__peg_._1655 or 1624__SBML_DOTISBML_DOT__peg_._1687

213. 3-Hydroxy-2-methylpropanoate:NAD+ oxidoreductase (rxn01480_c), EC 1.1.1.31
   NAD + 3-Hydroxyisobutyrate <=> NADH + H+ + 3-Oxo-2-methylpropanoate  (cytosol)
   Genes: 1624__SBML_DOTISBML_DOT__peg_._736

214. Dihydrolipoamide:NAD+ oxidoreductase (rxn01241_c), EC 1.8.1.4
   NAD + Dihydrolipoamide <=> NADH + H+ + Lipoamide  (cytosol)
   Genes: 1624__SBML_DOTISBML_DOT__peg_._754 or 1624__SBML_DOTISBML_DOT__peg_._97

215. diacylglycerol kinase (n-C12:0) (rxn08294_c), EC 2.7.1.107
   ATP + 1,2-Diacyl-sn-glycerol didodecanoyl <=> ADP + 1,2-didodecanoyl-sn-glycerol 3-phosphate  (cytosol)
   Genes: 1624__SBML_DOTISBML_DOT__peg_._1416

216. CDP-diacylglycerol synthetase (n-C12:0) (rxn08306_c), EC 2.7.7.41
   CTP + 1,2-didodecanoyl-sn-glycerol 3-phosphate <=> PPi + H+ + CDP-1,2-didodecanoylglycerol  (cytosol)
   Genes: 1624__SBML_DOTISBML_DOT__peg_._1145

217. 6-phospho-beta-D-glucosyl-(1->4)-D-glucose 6-phosphoglucohydrolase (rxn00608_c), EC 3.2.1.86
   H2O + cellobiose 6-phoshate => D-Glucose + D-glucose-6-phosphate  (cytosol)
   Genes: 1624__SBML_DOTISBML_DOT__peg_._475 or 1624__SBML_DOTISBML_DOT__peg_._475

218. 8-methyl-trans-non-2-enoyl-ACP:NAD+ oxidoreductase (A-specific) (rxn05447_c), EC 1.3.1.0
   NADH + H+ + 8-methyl-trans-non-2-enoyl-ACP => NAD + 8-methyl-nonanoyl-ACP  (cytosol)
   Genes: 1624__SBML_DOTISBML_DOT__peg_._985

219. 8-methyl-nonanoyl-ACP:malonyl-[acyl-carrier-protein] C-acyltransferase (decarboxylating) (rxn05421_c), EC 2.3.1.0
   Malonyl-acyl-carrierprotein- + 8-methyl-nonanoyl-ACP => CO2 + ACP + 10-methyl-3-oxo-undecanoyl-ACP  (cytosol)
   Genes: (1624__SBML_DOTISBML_DOT__peg_._1750 or 1624__SBML_DOTISBML_DOT__peg_._975) and 1624__SBML_DOTISBML_DOT__peg_._979

220. Undecaprenyl-diphospho-N-acetylmuramoyl-(N-acetylglucosamine)- (rxn03409_c), EC 6.3.1.2
   ATP + NH3 + Undecaprenyl-diphospho-N-acetylmuramoyl--N-acetylglucosamine-L-ala-D-glu-meso-2-6-diaminopimeloyl-D-ala-D-ala => ADP + Phosphate + H+ + Undecaprenyl-diphospho-N-acetylmuramoyl-(N-acetylglucosamine)-L-alanyl-D-glutaminyl-meso-2,6-diaminopimeloyl-D-alanyl-D-alanine  (cytosol)
   Genes: 1624__SBML_DOTISBML_DOT__peg_._1138

221. adenylate kinase (Inorganic triphosphate) (rxn10052_c)
   AMP + Triphosphate <=> ADP + PPi  (cytosol)
   Genes: 1624__SBML_DOTISBML_DOT__peg_._164

222. rxn04133 (rxn04133_c)
   H2O + 5-Hydroxyisourate => CO2 + H+ + Allantoin  (cytosol)

223. Acetamide amidohydrolase (rxn00231_c), EC 3.5.1.4
   H2O + Acetamide => NH3 + Acetate  (cytosol)
   Genes: 1624__SBML_DOTISBML_DOT__peg_._616

224. hydrogen peroxide reductase (thioredoxin) (rxn09296_c), EC 1.11.1.-
   H2O2 + trdrd => 2 H2O + trdox  (cytosol)
   Genes: Thioredoxin or Thioredoxin

225. trans-Octodec-2-enoyl-ACP:NAD+ oxidoreductase (A-specific) (rxn05464_c), EC 1.3.1.0
   NADH + H+ + trans-Octodec-2-enoyl-ACP => NAD + Octodecanoyl-ACP  (cytosol)
   Genes: 1624__SBML_DOTISBML_DOT__peg_._985

226. isotetradecanoyl-Diacylglycerol kinase (rxn10255_c), EC 2.7.1.107
   ATP + 1,2-Diisotetradecanoyl-sn-glycerol <=> ADP + 1,2-diisotetradecanoyl-sn-glycerol 3-phosphate  (cytosol)
   Genes: 1624__SBML_DOTISBML_DOT__peg_._1416

227. isotetradecanoyl-phosphatidate cytidylyltransferase (rxn10222_c), EC 2.7.7.41
   CTP + 1,2-diisotetradecanoyl-sn-glycerol 3-phosphate <=> PPi + H+ + CDP-1,2-diisotetradecanoylglycerol  (cytosol)
   Genes: 1624__SBML_DOTISBML_DOT__peg_._1145

228. rxn06759 (rxn06759_c), EC 2.4.99.8
   CMP-N-acetylneuraminate + GM1 <=> CMP + H+ + GD1b  (cytosol)
   Genes: 1624__SBML_DOTISBML_DOT__peg_._1117

229. diacylglycerol kinase (n-C14:0) (rxn08295_c), EC 2.7.1.107
   ATP + 1,2-Diacyl-sn-glycerol ditetradecanoyl <=> ADP + 1,2-ditetradecanoyl-sn-glycerol 3-phosphate  (cytosol)
   Genes: 1624__SBML_DOTISBML_DOT__peg_._1416

230. CDP-diacylglycerol synthetase (n-C14:0) (rxn08307_c), EC 2.7.7.41
   CTP + 1,2-ditetradecanoyl-sn-glycerol 3-phosphate <=> PPi + H+ + CDP-1,2-ditetradecanoylglycerol  (cytosol)
   Genes: 1624__SBML_DOTISBML_DOT__peg_._1145

231. 2-dehydropantoate formaldehyde-lyase (3-methyl-2-oxobutanoate-forming) (rxn00905_c), EC 2.1.2.11, 4.1.2.12
   2-Dehydropantoate <=> Formaldehyde + 3-Methyl-2-oxobutanoate  (cytosol)
   Genes: 1624__SBML_DOTISBML_DOT__peg_._1250

232. formaldehyde:NAD+ oxidoreductase (mycothiol-formylating) (rxn03618_c), EC 1.2.1.-, 1.2.1.66
   NAD + Formaldehyde + Mycothiol <=> NADH + H+ + S-Formylmycothiol  (cytosol)
   Genes: 1624__SBML_DOTISBML_DOT__peg_._845

233. diacylglycerol kinase (n-C16:1) (rxn08298_c), EC 2.7.1.107
   ATP + 1,2-Diacyl-sn-glycerol dihexadec-9-enoyl <=> ADP + 1,2-dihexadec-9-enoyl-sn-glycerol 3-phosphate  (cytosol)
   Genes: 1624__SBML_DOTISBML_DOT__peg_._1416

234. CDP-diacylglycerol synthetase (n-C16:1) (rxn08310_c), EC 2.7.7.41
   CTP + 1,2-dihexadec-9-enoyl-sn-glycerol 3-phosphate <=> PPi + H+ + CDP-1,2-dihexadec-9-enoylglycerol  (cytosol)
   Genes: 1624__SBML_DOTISBML_DOT__peg_._1145

235. Adenosine 3',5'-bisphosphate 3'-phosphohydrolase (rxn00137_c), EC 3.1.3.7
   H2O + Adenosine 3-5-bisphosphate => Phosphate + AMP  (cytosol)

236. (S)-2-methylbutanoyl-CoA:oxygen 2,3-oxidoreductase (rxn02268_c), EC 1.3.99.2
   2 H2O + 2 Tiglyl-CoA => O2 + 2 2-Methylbutyryl-CoA  (cytosol)

237. isoheptadecanoyl-UDP-glucosyltransferase (monoglucosyl) (rxn10283_c)
   UDP-glucose + 1,2-Diisoheptadecanoyl-sn-glycerol => UDP + Monoglucosyl-1,2 diisoheptadecanoylglycerol  (cytosol)

238. isoheptadecanoyl-UDP-glucosyltransferase (diglucosyl) (rxn10274_c)
   UDP-glucose + Monoglucosyl-1,2 diisoheptadecanoylglycerol => UDP + Diglucosyl-1,2 diisoheptadecanoylglycerol  (cytosol)

239. isoheptadecanoyl-lipoteichoic acid synthesis (n=24), linked, unsubstituted (rxn10292_c), EC 2.7.8.12
   24 CDPglycerol + Diglucosyl-1,2 diisoheptadecanoylglycerol => 24 CMP + 24 H+ + Isoheptadecanoyllipoteichoic acid (n=24), linked, unsubstituted  (cytosol)

240. isoheptadecanoyl-lipoteichoic acid synthesis (n=24), unlinked, D-alanine substituted (rxn10319_c)
   24 ATP + 24 D-Alanine + Isoheptadecanoyllipoteichoic acid (n=24), linked, unsubstituted => 24 PPi + 24 AMP + 48 H+ + Isoheptadecanoyllipoteichoic acid (n=24), linked, D-alanine substituted  (cytosol)
   Genes: 1624__SBML_DOTISBML_DOT__peg_._1409

241. isoheptadecanoyl-lipoteichoic acid synthesis (n=24), linked, N-acetylglucosamine substituted (rxn10310_c), EC 2.7.8.-
   24 UDP-N-acetylglucosamine + Isoheptadecanoyllipoteichoic acid (n=24), linked, unsubstituted => 24 UDP + Isoheptadecanoyllipoteichoic acid (n=24), linked, N-acetyl-D-glucosamine  (cytosol)

242. isoheptadecanoyl-lipoteichoic acid synthesis (n=24), linked, glucose substituted (rxn10301_c), EC 2.4.1.52
   24 UDP-glucose + Isoheptadecanoyllipoteichoic acid (n=24), linked, unsubstituted => 24 UDP + Isoheptadecanoyllipoteichoic acid (n=24), linked, glucose substituted  (cytosol)

243. 2-octaprenylphenol hydroxylase (rxn12225_c)
   O2 + 2 2-Octaprenylphenol => 2 2-Octaprenyl-6-hydroxyphenol  (cytosol)

244. CDP-glycerol:poly(glycerophosphate) glycerophosphotransferase (rxn10192_c), EC 2.7.8.12
   45 CDPglycerol + N-Acetyl-beta-D-mannosaminyl-1,4-N-acetyl-D- glucosaminyldiphosphoundecaprenol => 45 CMP + 45 H+ + Prenol-45n teichoic acid  (cytosol)

245. D-alanine-poly(phosphoribitol) ligase (rxn10191_c), EC 6.1.1.13
   45 ATP + 45 D-Alanine + Prenol-45n teichoic acid => 45 PPi + 45 AMP + 90 H+ + Prenol-45n teichoic acid-alanine substituted  (cytosol)
   Genes: 1624__SBML_DOTISBML_DOT__peg_._1409 and 1624__SBML_DOTISBML_DOT__peg_._1411 and 1624__SBML_DOTISBML_DOT__peg_._1412

246. Poly(glycerol-phosphate) alpha-glucosyltransferase (rxn10193_c), EC 2.4.1.52
   45 UDP-glucose + Prenol-45n teichoic acid => 45 UDP + Prenol-45n teichoic acid-glucose substituted  (cytosol)

247. stearoyl-UDP-glucosyltransferase (monoglucosyl) (rxn10282_c)
   UDP-glucose + 1,2-Diacyl-sn-glycerol dioctadecanoyl => UDP + Monoglucosyl-1,2 distearoylglycerol  (cytosol)

248. stearoyl-UDP-glucosyltransferase (diglucosyl) (rxn10273_c)
   UDP-glucose + Monoglucosyl-1,2 distearoylglycerol => UDP + Diglucosyl-1,2 distearoylglycerol  (cytosol)

249. stearoyl-lipoteichoic acid synthesis (n=24), linked, unsubstituted (rxn10291_c), EC 2.7.8.12
   24 CDPglycerol + Diglucosyl-1,2 distearoylglycerol => 24 CMP + 24 H+ + Stearoyllipoteichoic acid (n=24), linked, unsubstituted  (cytosol)

250. stearoyl-lipoteichoic acid synthesis (n=24), unlinked, D-alanine substituted (rxn10318_c)
   24 ATP + 24 D-Alanine + Stearoyllipoteichoic acid (n=24), linked, unsubstituted => 24 PPi + 24 AMP + 48 H+ + Stearoyllipoteichoic acid (n=24), linked, D-alanine substituted  (cytosol)
   Genes: 1624__SBML_DOTISBML_DOT__peg_._1409

251. stearoyl-lipoteichoic acid synthesis (n=24), linked, glucose substituted (rxn10300_c), EC 2.4.1.52
   24 UDP-glucose + Stearoyllipoteichoic acid (n=24), linked, unsubstituted => 24 UDP + Stearoyllipoteichoic acid (n=24), linked, glucose substituted  (cytosol)

252. stearoyl-lipoteichoic acid synthesis (n=24), linked, N-acetylglucosamine substituted (rxn10309_c), EC 2.7.8.-
   24 UDP-N-acetylglucosamine + Stearoyllipoteichoic acid (n=24), linked, unsubstituted => 24 UDP + Stearoyllipoteichoic acid (n=24), linked, N-acetyl-D-glucosamine  (cytosol)

253. anteisoheptadecanoyl-UDP-glucosyltransferase (monoglucosyl) (rxn10284_c)
   UDP-glucose + 1,2-Dianteisoheptadecanoyl-sn-glycerol => UDP + Monoglucosyl-1,2 dianteisoheptadecanoylglycerol  (cytosol)

254. anteisoheptadecanoyl-UDP-glucosyltransferase (diglucosyl) (rxn10275_c)
   UDP-glucose + Monoglucosyl-1,2 dianteisoheptadecanoylglycerol => UDP + Diglucosyl-1,2 dianteisoheptadecanoylglycerol  (cytosol)

255. anteisoheptadecanoyl-lipoteichoic acid synthesis (n=24), linked, unsubstituted (rxn10293_c), EC 2.7.8.12
   24 CDPglycerol + Diglucosyl-1,2 dianteisoheptadecanoylglycerol => 24 CMP + 24 H+ + Anteisoheptadecanoyllipoteichoic acid (n=24), linked, unsubstituted  (cytosol)

256. anteisoheptadecanoyl-lipoteichoic acid synthesis (n=24), unlinked, D-alanine substituted (rxn10320_c)
   24 ATP + 24 D-Alanine + Anteisoheptadecanoyllipoteichoic acid (n=24), linked, unsubstituted => 24 PPi + 24 AMP + 48 H+ + Anteisoheptadecanoyllipoteichoic acid (n=24), linked, D-alanine substituted  (cytosol)
   Genes: 1624__SBML_DOTISBML_DOT__peg_._1409

257. anteisoheptadecanoyl-lipoteichoic acid synthesis (n=24), linked, N-acetylglucosamine substituted (rxn10311_c), EC 2.7.8.-
   24 UDP-N-acetylglucosamine + Anteisoheptadecanoyllipoteichoic acid (n=24), linked, unsubstituted => 24 UDP + Anteisoheptadecanoyllipoteichoic acid (n=24), linked, N-acetyl-D-glucosamine  (cytosol)

258. anteisoheptadecanoyl-lipoteichoic acid synthesis (n=24), linked, glucose substituted (rxn10302_c), EC 2.4.1.52
   24 UDP-glucose + Anteisoheptadecanoyllipoteichoic acid (n=24), linked, unsubstituted => 24 UDP + Anteisoheptadecanoyllipoteichoic acid (n=24), linked, glucose substituted  (cytosol)

259. Lysophospholipase L2 (2-acylglycerophosphoethanolamine, n-C18:0) (rxn08843_c), EC 3.1.1.5
   H+ + Glycerophosphoethanolamine + ocdca => H2O + 2-Acyl-sn-glycero-3-phosphoethanolamine (n-C18:0)  (cytosol)

260. Phospholipase A1 (phosphatidylethanolamine, n-C18:0) (periplasm) (rxn09135_c), EC 3.1.1.32
   H+ + ocdca + 2-Acyl-sn-glycero-3-phosphoethanolamine (n-C18:0) => H2O + phosphatidylethanolamine dioctadecanoyl  (cytosol)

261. Lysophospholipase L2 (2-acylglycerophosphoglycerol, n-C18:0) (rxn08850_c), EC 3.1.1.5
   H+ + ocdca + Glycerophosphoglycerol => H2O + 2-Acyl-sn-glycero-3-phosphoglycerol octadecanoyl  (cytosol)

262. Phospholipase A1 (phosphatidylglycerol, n-C18:0) (periplasm) (rxn09142_c), EC 3.1.1.32
   H+ + ocdca + 2-Acyl-sn-glycero-3-phosphoglycerol octadecanoyl => H2O + Phosphatidylglycerol dioctadecanoyl  (cytosol)

263. stearoyl-cardiolipin synthase (rxn10336_c)
   2 Phosphatidylglycerol dioctadecanoyl => Glycerol + Stearoylcardiolipin (B. subtilis)  (cytosol)

264. TECA4S (rxn10197_c)
   H2O + 30 UDP-glucose + 30 UDP-N-acetyl-D-galactosamine => 30 UDP + 30 H+ + 30 UMP + tcam  (cytosol)

265. 2-octaprenyl-6-methoxyphenol hydroxylase (rxn12224_c)
   O2 + 2-Octaprenyl-6-methoxyphenol => H2O + 2-Octaprenyl-6-methoxy-1,4-benzoquinone  (cytosol)

266. biotin-carboxyl-carrier-protein:carbon-dioxide ligase (ADP-forming) (rxn06672_c), EC 6.3.4.14
   ATP + H2CO3 + Holo-[carboxylase] <=> ADP + Phosphate + H+ + Carboxybiotin-carboxyl-carrier protein  (cytosol)
   Genes: 1624__SBML_DOTISBML_DOT__peg_._857 and 1624__SBML_DOTISBML_DOT__peg_._980 and 1624__SBML_DOTISBML_DOT__peg_._982

267. Acetyl-CoA:carbon-dioxide ligase (ADP-forming) (rxn06673_c), EC 6.4.1.2
   Acetyl-CoA + Carboxybiotin-carboxyl-carrier protein => Malonyl-CoA + Holo-[carboxylase]  (cytosol)
   Genes: 1624__SBML_DOTISBML_DOT__peg_._983 and 1624__SBML_DOTISBML_DOT__peg_._984

268. NADH dehydrogenase (menaquinone-8 & 0 protons) (rxn08971_c), EC 1.6.5.3
   NADH + H+ + Menaquinone 8 => NAD + Menaquinol 8  (cytosol)
   Genes: 1624__SBML_DOTISBML_DOT__peg_._1535 or 1624__SBML_DOTISBML_DOT__peg_._629 or 1624__SBML_DOTISBML_DOT__peg_._734

269. glycogen synthase (ADPGlc) (rxn08615_c), EC 2.4.1.21
   ADPglucose + glycogen(n-1) <=> ADP + Glycogen  (cytosol)
   Genes: 1624__SBML_DOTISBML_DOT__peg_._1781

270. 1,4-alpha-glucan-branching enzyme (rxn05740_c)
   Phosphate + Glycogen <=> Glucose-1-phosphate + glycogen(n-1)  (cytosol)
   Genes: 1624__SBML_DOTISBML_DOT__peg_._1780

271. L-Lactate dehydrogenase (menaquinone) (rxn08793_c), EC 1.1.2.3
   L-Lactate + Menaquinone 8 => Pyruvate + Menaquinol 8  (cytosol)
   Genes: 1624__SBML_DOTISBML_DOT__peg_._1230 or 1624__SBML_DOTISBML_DOT__peg_._133 or 1624__SBML_DOTISBML_DOT__peg_._352

272. 1,4-dihydroxy-2-naphthoate octaprenyltransferase (rxn05267_c)
   NADH + CO2 + PPi + H+ + 2dmmq7 => NAD + 1-4-Dihydroxy-2-naphthoate + all-trans-Heptaprenyl diphosphate  (cytosol)

273. rxn12008 (rxn12008_c), EC 2.5.1.-
   Isopentenyldiphosphate + all-trans-Heptaprenyl diphosphate => PPi + H+ + Farnesylfarnesylgeraniol  (cytosol)

274. S-adenosylmethione:2-demthylmenaquinone methyltransferase (menaquinone 7) (rxn13661_c)
   S-Adenosyl-homocysteine + H+ + Menaquinone 7 => S-Adenosyl-L-methionine + 2dmmq7  (cytosol)

275. S-adenosylmethione:2-demethylmenaquinone methyltransferase (rxn10094_c)
   S-Adenosyl-L-methionine + 2-Demethylmenaquinone 8 => S-Adenosyl-homocysteine + H+ + Menaquinone 8  (cytosol)